One subsystem of 2702.457 (emmamglass/bacterialvaginosis_interactions), a genome-scale metabolic model of Gardnerella vaginalis: 12 reactions and 8 genes.
The model file names no subsystems; reactions are grouped by the subsystem or pathway that their identifiers have in BiGG, VMH, KEGG or MetaCyc, so a group may be only a fragment of its pathway.
Gene identifiers with a prefix, such as gvg:HMPREF0421_20202, appear to be sequence matches in KEGG and can belong to other species.

- ATP + D-Ribose <=> ADP + ribose-5-phosphate + H+ in the cytosol. Ribokinase (EC 2.7.1.15), encoded by gvg:HMPREF0421_20202.
- ATP + ribose-5-phosphate <=> AMP + H+ + PRPP in the cytosol. 5-phosphoribose pyrophosphorylase (EC 2.7.6.1), encoded by gva:HMPREF0424_1015 or gva:HMPREF0424_1175.
- deoxyribose-5-phosphate + ADP + H+ <=> Thyminose + ATP in the cytosol. Deoxyribokinase (EC 2.7.1.15), encoded by gvg:HMPREF0421_20202.
- Ribose 1-phosphate <=> alpha-D-Ribose 5-phosphate in the cytosol. Phosphoglucomutase (EC 5.4.2.2, 5.4.2.7), encoded by salx:SALLE_v1c03860.
- D-Xylulose5-phosphate + alpha-D-Ribose 5-phosphate <=> Sedoheptulose7-phosphate + Glyceraldehyde3-phosphate in the cytosol. Transketolase (EC 2.2.1.1), encoded by apv:Apar_0129.
- D-Xylulose5-phosphate + D-Erythrose4-phosphate <=> Glyceraldehyde3-phosphate + 6-O-phosphonato-beta-D-fructofuranose in the cytosol. D-Fructose 6-phosphate:D-glyceraldehyde-3-phosphate glycolaldehyde transferase (EC 2.2.1.1), encoded by apv:Apar_0129.
- Glyceraldehyde3-phosphate + Sedoheptulose7-phosphate <=> D-Erythrose4-phosphate + 6-O-phosphonato-beta-D-fructofuranose in the cytosol. TRANSALDOL-RXN (EC 2.2.1.2), no gene assigned.
- alpha-D-Ribose 5-phosphate <=> D-Ribulose5-phosphate in the cytosol. Ribose-5-Phosphate Isomerase (EC 5.3.1.6), no gene assigned.
- 6-Phospho-D-gluconate + NADP <=> D-Ribulose5-phosphate + NADPH + CO2 in the cytosol. Phosphogluconate Dehydrogenase (Decarboxylating) (EC 1.1.1.351, 1.1.1.44), encoded by snu:SPNA45_01674.
- D-Ribulose5-phosphate <=> D-Xylulose5-phosphate in the cytosol. D-Ribulose-5-phosphate 3-epimerase (EC 5.1.3.1), no gene assigned.
- D-Xylulose5-phosphate + Phosphate => H2O + Glyceraldehyde3-phosphate + Acetylphosphate in the cytosol. D-Xylulose 5-Phosphate D-Glyceraldehyde-3-Phosphate-Lyase (Adding Phosphate; Acetyl-Phosphate-Forming) (EC 4.1.2.22, 4.1.2.9), encoded by gvg:HMPREF0421_20576.
- NADP + beta-D-Glucose 6-phosphate <=> 6-phospho-D-glucono-1-5-lactone + NADPH + H+ in the cytosol. 6-phosphoglucose dehydrogenase (EC 1.1.1.49), encoded by gva:HMPREF0424_0185.

Genes: gvg:HMPREF0421_20202, gva:HMPREF0424_1015, gva:HMPREF0424_1175, salx:SALLE_v1c03860, snu:SPNA45_01674, gvg:HMPREF0421_20576, apv:Apar_0129, gva:HMPREF0424_0185

Subsystem: Pentose phosphate pathway